2702.328 (emmamglass/bacterialvaginosis_interactions): Transport
Organism: Gardnerella vaginalis
64 reactions.
The model file names no subsystems; reactions are grouped by the subsystem or pathway that their identifiers have in BiGG, VMH, KEGG or MetaCyc, so a group may be only a fragment of its pathway.

reaction | equation | compartment | EC | gene rule | PMID
sphinganine 1-phosphate endoplasmic reticular transport | Sphinganine 1-phosphate [extracellular] <-> Sphinganine 1-phosphate [cytosol] | several | - | - | -
Acyl-[acyl-carrier-protein] transporter, mitochondrial | Acetyl-ACP [extracellular] <-> Acetyl-ACP [cytosol] | several | - | - | -
Fe (III) Reductase (methylmenaquinone 7: 2H per 2 e-) | 2 fe3 [extracellular] + methymenaquinol 7 [extracellular] <-> 2 Fe2+ [cytosol] + methylmenaquinone 7 [cytosol] + 2 H+ [cytosol] | several | - | - | -
Co(III) Reductase: S. oneidensis | 2 Co3+ [extracellular] + methymenaquinol 7 [extracellular] <-> 2 H+ [cytosol] + 2 Co2+ [cytosol] + methylmenaquinone 7 [cytosol] | several | - | - | -
citrate transport in via Co complex | H+ [extracellular] + Citrate [extracellular] + Co2+ [extracellular] <-> H+ [cytosol] + Citrate [cytosol] + Co2+ [cytosol] | several | - | - | -
JM_Cre_733 | Oxaloacetate [extracellular] + H+ [extracellular] + Citrate [extracellular] <-> Oxaloacetate [cytosol] + H+ [cytosol] + Citrate [cytosol] | several | - | - | -
malate/oxaloacetate shuttle | Oxaloacetate [extracellular] + L-Malate [extracellular] <-> Oxaloacetate [cytosol] + L-Malate [cytosol] | several | - | - | -
Sulfite Reductase (methylmenaquinone) | Sulfite [extracellular] + 3 methymenaquinol 7 [extracellular] <-> 3 H2O [cytosol] + H2S [cytosol] + 3 methylmenaquinone 7 [cytosol] | several | - | - | -
Tetrathionate Reductase | Tetrathionate [extracellular] + methymenaquinol 7 [extracellular] <-> 2 H2S2O3 [cytosol] + methylmenaquinone 7 [cytosol] | several | - | - | -
Trans-Rxnavi-26433.Ce.Brachyexp.Cpd0-1133_Cpd0-1133 | Celloheptaose [extracellular] <-> Celloheptaose [cytosol] | several | - | - | -
glycerophoglycerol transport via diffusion (extracellular to periplasm) | Glycerophosphoglycerol [extracellular] <-> Glycerophosphoglycerol [cytosol] | several | - | - | -
all-trans-Octaprenyl diphosphate | Farnesylfarnesylgeraniol [extracellular] <-> Farnesylfarnesylgeraniol [cytosol] | several | - | - | -
- | Malonyl-CoA [extracellular] <-> Malonyl-CoA [cytosol] | several | - | - | -
TRANS-RXN0-480.cp | Selenocysteine [extracellular] <-> Selenocysteine [cytosol] | several | - | - | -
magnesium transport in/out via permease (no H+) | Mg [extracellular] <-> Mg [cytosol] | several | 1.A.35.-.- | - | -
Dipeptide transport (ala-his) | L-ala-L-his [extracellular] <-> L-ala-L-his [cytosol] | several | - | - | -
Dipeptide transport (ala-gln) | L-ala-L-gln [extracellular] <-> L-ala-L-gln [cytosol] | several | - | - | -
Mitochondrial thiamine pyrophosphate carrier 1 | TPP [extracellular] <-> TPP [cytosol] | several | - | - | -
L-Prolinylglycine transport via diffusion (extracellular to periplasm) | L-Prolinylglycine [extracellular] <-> L-Prolinylglycine [cytosol] | several | - | - | -
Dipeptide transport (ala-leu) | L-ala-L-leu [extracellular] <-> L-ala-L-leu [cytosol] | several | - | - | -
Light_rxn_1 | 2 NADPH [cytosol] + O2 [cytosol] + 14 H+ [cytosol] -> 12 H+ [extracellular] + 2 H2O [extracellular] + 2 NADP [cytosol] | several | - | - | -
sulfate transport exchange via proton symport | Sulfite [extracellular] + H+ [extracellular] <-> H+ [cytosol] + Sulfite [cytosol] | several | - | - | -
Chloride/Proton Antiport | 2 Cl- [extracellular] + H+ [extracellular] <-> H+ [cytosol] + 2 Cl- [cytosol] | several | - | - | -
catechol transport via diffusion ( periplasm) | Catechol [extracellular] <-> Catechol [cytosol] | several | - | - | -
TRANS-RXN0-479.cp | Selenite [extracellular] + H2O [extracellular] + ATP [cytosol] <-> ADP [cytosol] + Phosphate [cytosol] + H+ [cytosol] + Selenite [cytosol] | several | - | - | -
squalene endoplamic reticular transport | Supraene [extracellular] <-> Supraene [cytosol] | several | - | - | -
farnesyl diphosphate transport (mitochondrial) | Farnesyldiphosphate [extracellular] <-> Farnesyldiphosphate [cytosol] | several | - | - | -
Dipeptide transport (met-ala) | L-met-L-ala [extracellular] <-> L-met-L-ala [cytosol] | several | - | - | -
dAMP transport via diffusion (extracellular to periplasm) | dAMP [extracellular] <-> dAMP [cytosol] | several | - | - | -
fatty acid peroxisomal transport | tetracosanoate [extracellular] <-> tetracosanoate [cytosol] | several | - | - | -
3Mop Reversible Trasport | 3MOP [extracellular] <-> 3MOP [cytosol] | several | - | - | -
D-alanyl-D-alanine (DalaDala) transport via diffusion (extracellular to periplasm) | Ala-Ala [extracellular] <-> Ala-Ala [cytosol] | several | - | - | -
Quinolinate reversible mitochondrial transport | Quinolinate [extracellular] <-> Quinolinate [cytosol] | several | - | - | -
Potassium uptake | K+ [extracellular] <-> K+ [cytosol] | several | 1.A.1.-.- | - | -
5-Methyltetrahydrofolate mitochondrial transport via diffusion | 5-Methyltetrahydrofolate [extracellular] <-> 5-Methyltetrahydrofolate [cytosol] | several | - | - | -
calcium (Ca+2) transport via diffusion (extracellular to periplasm) | Ca2+ [extracellular] <-> Ca2+ [cytosol] | several | - | - | -
Transport of dethiobiotin, mitochondrial | Dethiobiotin [extracellular] <-> Dethiobiotin [cytosol] | several | - | - | -
Fructoselysine transport via proton symport (periplasm) | fructoselysine [extracellular] + H+ [extracellular] <-> fructoselysine [cytosol] + H+ [cytosol] | several | - | - | -
fatty acid peroxisomal transport via ABC system | Tetradecenoyl-CoA [extracellular] + H2O [extracellular] + ATP [cytosol] <-> ADP [cytosol] + Phosphate [cytosol] + H+ [cytosol] + Tetradecenoyl-CoA [cytosol] | several | - | - | -
Trans-Rxnbwi-115630.Ce.Maizeexp.Udp-N-Acetyl-D-Glucosamine_Udp-N-Acetyl-D-Glucosamine | UDP-N-acetylglucosamine [extracellular] <-> UDP-N-acetylglucosamine [cytosol] | several | - | - | -
Intracellular_FADH2_transport | FADH2 [extracellular] <-> FADH2 [cytosol] | several | - | - | -
LalaDgluMdapDala (pentapeptide) transport via diffusion (extracellular to periplasm) | L-alanine-D-glutamate-meso-2,6-diaminoheptanedioate-D-alanine [extracellular] <-> L-alanine-D-glutamate-meso-2,6-diaminoheptanedioate-D-alanine [cytosol] | several | - | - | -
manganese transport in via proton symport | Mn2+ [extracellular] + H+ [extracellular] <-> Mn2+ [cytosol] + H+ [cytosol] | several | 2.A.55.-.- | - | -
Acyl-[acyl-carrier-protein] transporter, mitochondrial | hexadecanoyl-acp [extracellular] <-> hexadecanoyl-acp [cytosol] | several | - | - | -
rxn11316 | 3-Methyl-2-oxobutanoate [extracellular] <-> 3-Methyl-2-oxobutanoate [cytosol] | several | - | - | -
- | L-Glutamate [extracellular] + L-Proline [extracellular] <-> L-Glutamate [cytosol] + L-Proline [cytosol] | several | - | - | -
aspartate-glutamate peroxisomal shuttle | L-Glutamate [extracellular] + L-Aspartate [extracellular] <-> L-Glutamate [cytosol] + L-Aspartate [cytosol] | several | - | - | -
Trans-Rxnbwi-115637.Ce.Maizeexp.Trp_Trp | L-Tryptophan [extracellular] + H+ [extracellular] <-> L-Tryptophan [cytosol] + H+ [cytosol] | several | 2.A.3.1.- | - | -
Cotransport of L-methionine and H+ | 2 L-Methionine [extracellular] + 2 H+ [extracellular] <-> 2 L-Methionine [cytosol] + 2 H+ [cytosol] | several | - | - | -
Cotransport of L-phenylalanine and H+ | 2 L-Phenylalanine [extracellular] + 2 H+ [extracellular] <-> 2 L-Phenylalanine [cytosol] + 2 H+ [cytosol] | several | - | - | -
Nonpolar-Amino-Acid-Transporting Atpase | L-Isoleucine [extracellular] + H2O [extracellular] + ATP [cytosol] -> ADP [cytosol] + Phosphate [cytosol] + H+ [cytosol] + L-Isoleucine [cytosol] | several | 3.6.3.22 | - | -
Trans-Rxnbwi-115637.Ce.Maizeexp.Tyr_Tyr | L-Tyrosine [extracellular] + H+ [extracellular] <-> H+ [cytosol] + L-Tyrosine [cytosol] | several | 2.A.3.1.- | - | -
D-Glucose Transport Via Pep:Pyr Pts | D-Glucose [extracellular] + Phosphoenolpyruvate [cytosol] -> Pyruvate [cytosol] + D-glucose-6-phosphate [cytosol] | several | - | - | -
Atp Phosphohydrolase (Polar-Amino-Acid-Importing) | L-Threonine [extracellular] + H2O [extracellular] + ATP [cytosol] -> ADP [cytosol] + Phosphate [cytosol] + H+ [cytosol] + L-Threonine [cytosol] | several | 3.6.3.21 | - | -
Cotransport of L-alanine and H+ | 2 L-Alanine [extracellular] + 2 H+ [extracellular] <-> 2 L-Alanine [cytosol] + 2 H+ [cytosol] | several | - | - | -
Cotransport of L-glycine and H+ | 2 Glycine [extracellular] + 2 H+ [extracellular] <-> 2 Glycine [cytosol] + 2 H+ [cytosol] | several | - | - | -
Cotransport of L-cysteine and H+ | 2 H+ [extracellular] + 2 L-Cysteine [extracellular] <-> 2 H+ [cytosol] + 2 L-Cysteine [cytosol] | several | - | - | -
L-asparagine transport via ABC system (periplasm) | H2O [extracellular] + ATP [cytosol] + L-Asparagine [extracellular] -> ADP [cytosol] + Phosphate [cytosol] + H+ [cytosol] + L-Asparagine [cytosol] | several | 3.6.3.21 | - | -
Nonpolar-Amino-Acid-Transporting Atpase | L-Valine [extracellular] + H2O [extracellular] + ATP [cytosol] -> ADP [cytosol] + Phosphate [cytosol] + H+ [cytosol] + L-Valine [cytosol] | several | 3.6.3.22 | - | -
L-lysine transport via diffusion (extracellular to periplasm) | L-Lysine [extracellular] <-> L-Lysine [cytosol] | several | - | - | -
Cotransport of L-histidine and H+ | 2 H+ [extracellular] + 2 L-Histidine [extracellular] <-> 2 H+ [cytosol] + 2 L-Histidine [cytosol] | several | - | - | -
Cotransport of L-serine and H+ | 2 L-Serine [extracellular] + 2 H+ [extracellular] <-> 2 L-Serine [cytosol] + 2 H+ [cytosol] | several | - | - | -
Cotransport of L-leucine and H+ | 2 H+ [extracellular] + 2 L-Leucine [extracellular] <-> 2 H+ [cytosol] + 2 L-Leucine [cytosol] | several | - | - | -
sodium independent glutamine/arginine exchange | L-Arginine [extracellular] + L-Glutamine [extracellular] <-> L-Arginine [cytosol] + L-Glutamine [cytosol] | several | - | - | -